Gut microbiome atlas model msp_0082c: Sulfur metabolism
Organism: Providencia rettgeri 2 (metagenomic species pangenome msp_0082c)
6 reactions.
The model file names no subsystems; reactions are grouped by the subsystem or pathway that their identifiers have in BiGG, VMH, KEGG or MetaCyc, so a group may be only a fragment of its pathway.

1. 3'-Phospho-5'-adenylyl sulfate 3'(2')-phosphohydrolase, EC 3.1.3.7
   H2O + 3-phosphoadenylylsulfate => Phosphate + H+ + APS  (cytosol)

2. Sulfur:oxygen oxidoreductase, EC 1.13.11.18
   H2O + O2 + S => H+ + Sulfite  (cytosol)

3. Sulfite:oxygen oxidoreductase, EC 1.8.3.1
   H2O + O2 + Sulfite => H2O2 + Sulfate + H+  (cytosol)

4. hydrogen-sulfide:NADP+ oxidoreductase, EC 1.8.1.2, 1.8.2.2
   3 NADPH + 4 H+ + Sulfite => 3 H2O + 3 NADP + H2S  (cytosol)

5. thiosulfate:cyanide sulfurtranserase, EC 2.8.1.1
   Sulfite + Thiocyanate => HCN + H2S2O3  (cytosol)

6. adenosine 3',5'-bisphosphate,sulfite:oxidized-thioredoxin oxidoreductase, EC 1.8.4.8
   3-phosphoadenylylsulfate + trdrd => Adenosine 3-5-bisphosphate + Sulfite + trdox  (cytosol)